Lactobacillus aviarius strain UMNLAv4 (Tjmoutinho/Lactobacillus): Purine metabolism
Organism: Ligilactobacillus aviarius
40 reactions and 34 genes.
The model file names no subsystems; reactions are grouped by the subsystem or pathway that their identifiers have in BiGG, VMH, KEGG or MetaCyc, so a group may be only a fragment of its pathway.

- H2O + ATP → ADP + Phosphate + H+ in the cytosol. ATP phosphohydrolase (protein-secreting) (EC 3.6.1.15, 3.6.1.3, 3.6.1.5), encoded by 1606__SBML_DOT7SBML_DOT__peg_._515.
- H2O + Guanosine 3',5'-bis(diphosphate) → PPi + GDP in the cytosol. guanosine-3',5'-bis(diphosphate) 3'-diphosphohydrolase (EC 3.1.7.2), encoded by 1606__SBML_DOT7SBML_DOT__peg_._1350.
- ATP + AMP + H+ ⇌ 2 ADP in the cytosol. ATP:AMP phosphotransferase (EC 2.7.4.3), encoded by 1606__SBML_DOT7SBML_DOT__peg_._102 or 1606__SBML_DOT7SBML_DOT__peg_._144.
- ATP + Deoxyguanosine ⇌ ADP + H+ + dGMP in the cytosol. ATP:deoxyguanosine 5'-phosphotransferase (EC 2.7.1.113), encoded by ((1606__SBML_DOT7SBML_DOT__peg_._413 or 1606__SBML_DOT7SBML_DOT__peg_._677) and (1606__SBML_DOT7SBML_DOT__peg_._413 or 1606__SBML_DOT7SBML_DOT__peg_._677)) or (1606__SBML_DOT7SBML_DOT__peg_._413 or 1606__SBML_DOT7SBML_DOT__peg_._677).
- ATP + H+ + dGMP ⇌ ADP + dGDP in the cytosol. ATP:(d)GMP phosphotransferase (EC 2.7.4.12, 2.7.4.8), encoded by 1606__SBML_DOT7SBML_DOT__peg_._924 or 1606__SBML_DOT7SBML_DOT__peg_._924.
- H2O + Adenosine ⇌ D-Ribose + Adenine in the cytosol. Adenosine ribohydrolase (EC 3.2.2.1, 3.2.2.7, 3.2.2.8), encoded by 1606__SBML_DOT7SBML_DOT__peg_._1154 or 1606__SBML_DOT7SBML_DOT__peg_._1360.
- H2O + Xanthosine ⇌ D-Ribose + XAN in the cytosol. Xanthosine ribohydrolase (EC 3.2.2.1, 3.2.2.8), encoded by 1606__SBML_DOT7SBML_DOT__peg_._1154 or 1606__SBML_DOT7SBML_DOT__peg_._1360.
- H2O + Inosine ⇌ D-Ribose + HYXN in the cytosol. Inosine ribohydrolase (EC 3.2.2.1, 3.2.2.2, 3.2.2.8), encoded by 1606__SBML_DOT7SBML_DOT__peg_._1154 or 1606__SBML_DOT7SBML_DOT__peg_._1360.
- H2O + Guanosine ⇌ D-Ribose + Guanine in the cytosol. Guanosine ribohydrolase (EC 3.2.2.1, 3.2.2.8), encoded by 1606__SBML_DOT7SBML_DOT__peg_._1154 or 1606__SBML_DOT7SBML_DOT__peg_._1360.
- PRPP + Guanine → PPi + H+ + GMP in the cytosol. GMP:diphosphate 5-phospho-alpha-D-ribosyltransferase (EC 2.4.2.22, 2.4.2.7, 2.4.2.8), encoded by 1606__SBML_DOT7SBML_DOT__peg_._1379.
- NADPH + 2 H+ + GMP → NADP + NH3 + IMP in the cytosol. inosine-5'-phosphate:NADP+ oxidoreductase (aminating) (EC 1.6.6.8, 1.7.1.7), encoded by 1606__SBML_DOT7SBML_DOT__peg_._1080.
- GTP + L-Aspartate + IMP → Phosphate + GDP + 2 H+ + Adenylosuccinate in the cytosol. IMP:L-aspartate ligase (GDP-forming) (EC 6.3.4.4), encoded by 1606__SBML_DOT7SBML_DOT__peg_._566.
- Adenylosuccinate ⇌ AMP + Fumarate in the cytosol. N6-(1,2-dicarboxyethyl)AMP AMP-lyase (fumarate-forming) (EC 4.3.2.2), encoded by 1606__SBML_DOT7SBML_DOT__peg_._565 or 1606__SBML_DOT7SBML_DOT__peg_._565.
- SAICAR ⇌ H+ + Fumarate + AICAR in the cytosol. 1-(5'-Phosphoribosyl)-5-amino-4-(N-succinocarboxamide)-imidazole AMP-lyase (EC 4.3.2.2), encoded by 1606__SBML_DOT7SBML_DOT__peg_._565 or 1606__SBML_DOT7SBML_DOT__peg_._565.
- 10-Formyltetrahydrofolate + AICAR ⇌ Tetrahydrofolate + FAICAR in the cytosol. 10-Formyltetrahydrofolate:5'-phosphoribosyl-5-amino-4-imidazolecarboxamide formyltransferase (EC 2.1.2.3), encoded by 1606__SBML_DOT7SBML_DOT__peg_._267 and 1606__SBML_DOT7SBML_DOT__peg_._267.
- 10-Formyltetrahydrofolate + GAR ⇌ H+ + Tetrahydrofolate + N-Formyl-GAR in the cytosol. 10-Formyltetrahydrofolate:5'-phosphoribosylglycinamide formyltransferase (EC 2.1.2.2), encoded by 1606__SBML_DOT7SBML_DOT__peg_._268 or 1606__SBML_DOT7SBML_DOT__peg_._268.
- H2O + ATP + L-Glutamine + N-Formyl-GAR → ADP + Phosphate + L-Glutamate + H+ + 5'-Phosphoribosylformylglycinamidine in the cytosol. 5'-Phosphoribosylformylglycinamide:L-glutamine amido-ligase (ADP-forming) (EC 6.3.5.3), encoded by 1606__SBML_DOT7SBML_DOT__peg_._271 and 1606__SBML_DOT7SBML_DOT__peg_._272 and 1606__SBML_DOT7SBML_DOT__peg_._273.
- ATP + 5'-Phosphoribosylformylglycinamidine ⇌ ADP + Phosphate + H+ + AIR in the cytosol. 2-(Formamido)-N1-(5-phosphoribosyl)acetamidine cyclo-ligase (ADP-forming) (EC 6.3.3.1), encoded by 1606__SBML_DOT7SBML_DOT__peg_._269 or 1606__SBML_DOT7SBML_DOT__peg_._269.
- H2O + IMP ⇌ FAICAR in the cytosol. IMP 1,2-hydrolase (decyclizing) (EC 2.1.2.3, 3.5.4.10), encoded by 1606__SBML_DOT7SBML_DOT__peg_._267 and 1606__SBML_DOT7SBML_DOT__peg_._267.
- H2O + NAD + IMP ⇌ NADH + H+ + XMP in the cytosol. IMP:NAD+ oxidoreductase (EC 1.1.1.205), encoded by 1606__SBML_DOT7SBML_DOT__peg_._1129.
- H2O + ATP + L-Glutamine + XMP → PPi + AMP + L-Glutamate + 3 H+ + GMP in the cytosol. Xanthosine-5'-phosphate:L-glutamine amido-ligase (AMP-forming) (EC 6.3.5.2), no gene assigned.
- ATP + H+ + GMP ⇌ ADP + GDP in the cytosol. ATP:GMP phosphotransferase (EC 2.7.4.8), encoded by 1606__SBML_DOT7SBML_DOT__peg_._924 or 1606__SBML_DOT7SBML_DOT__peg_._924.
- PRPP + HYXN → PPi + H+ + IMP in the cytosol. IMP:diphosphate phospho-D-ribosyltransferase (EC 2.4.2.8), encoded by 1606__SBML_DOT7SBML_DOT__peg_._1379.
- PRPP + XAN → PPi + H+ + XMP in the cytosol. XMP:pyrophosphate phosphoribosyltransferase (EC 2.4.2.22, 2.4.2.8), encoded by 1606__SBML_DOT7SBML_DOT__peg_._1379 or 1606__SBML_DOT7SBML_DOT__peg_._1082.
- H2O + H+ + Adenine → NH3 + HYXN in the cytosol. Adenine aminohydrolase (EC 3.5.4.2), encoded by 1606__SBML_DOT7SBML_DOT__peg_._753.
- PRPP + Adenine → PPi + AMP + H+ in the cytosol. AMP:diphosphate phospho-D-ribosyltransferase (EC 2.4.2.7, 2.4.2.8), encoded by 1606__SBML_DOT7SBML_DOT__peg_._904.
- H2O + L-Glutamine + PRPP → PPi + L-Glutamate + H+ + 5-Phosphoribosylamine in the cytosol. 5-phosphoribosylamine:diphosphate phospho-alpha-D-ribosyltransferase (glutamate-amidating) (EC 2.4.2.14), encoded by 1606__SBML_DOT7SBML_DOT__peg_._270.
- ATP + Glycine + 5-Phosphoribosylamine → ADP + Phosphate + H+ + GAR in the cytosol. 5-Phospho-D-ribosylamine:glycine ligase (ADP-forming) (EC 6.3.4.13), encoded by 1606__SBML_DOT7SBML_DOT__peg_._266.
- ATP + L-Aspartate + 5'-Phosphoribosyl-4-carboxy-5-aminoimidazole → ADP + Phosphate + H+ + SAICAR in the cytosol. 1-(5-Phosphoribosyl)-5-amino-4-carboxyimidazole:L-aspartate ligase (ADP-forming) (EC 6.3.2.6), encoded by 1606__SBML_DOT7SBML_DOT__peg_._274 or 1606__SBML_DOT7SBML_DOT__peg_._269.
- H2O + ADPribose → AMP + 2 H+ + ribose-5-phosphate in the cytosol. ADPribose ribophosphohydrolase (EC 3.6.1.-, 3.6.1.13, 3.6.1.21), encoded by 1606__SBML_DOT7SBML_DOT__peg_._370.
- ATP + Deoxyadenosine ⇌ ADP + H+ + dAMP in the cytosol. ATP:deoxyadenosine 5'-phosphotransferase (EC 2.7.1.76), encoded by (1606__SBML_DOT7SBML_DOT__peg_._413 or 1606__SBML_DOT7SBML_DOT__peg_._677) and (1606__SBML_DOT7SBML_DOT__peg_._413 or 1606__SBML_DOT7SBML_DOT__peg_._677).
- ATP + H+ + dAMP ⇌ ADP + dADP in the cytosol. ATP:dAMP phosphotransferase (EC 2.7.4.11, 2.7.4.3), encoded by 1606__SBML_DOT7SBML_DOT__peg_._102 or 1606__SBML_DOT7SBML_DOT__peg_._144.
- ADP + trdrd → H2O + dADP + trdox in the cytosol. 2'-Deoxyadenosine 5'-diphosphate:oxidized-thioredoxin 2'-oxidoreductase (EC 1.17.4.1), encoded by 1606__SBML_DOT7SBML_DOT__peg_._205 and 1606__SBML_DOT7SBML_DOT__peg_._206 and 1606__SBML_DOT7SBML_DOT__peg_._207.
- ATP + GTP ⇌ AMP + 2 H+ + Guanosine 5'-triphosphate,3'-diphosphate in the cytosol. ATP:GTP 3'-diphosphotransferase (EC 2.7.6.5), encoded by 1606__SBML_DOT7SBML_DOT__peg_._1350 or 1606__SBML_DOT7SBML_DOT__peg_._186.
- H2O + 2',3'-Cyclic AMP → H+ + 3'-AMP in the cytosol. 2',3'-Cyclic AMP 3'-nucleotidohydrolase (EC 3.1.4.16), encoded by 1606__SBML_DOT7SBML_DOT__peg_._125.
- H2O + 2',3'-Cyclic GMP → H+ + Gp in the cytosol. 2',3'-Cyclic GMP 3'-nucleotidohydrolase (EC 3.1.4.16), encoded by 1606__SBML_DOT7SBML_DOT__peg_._125.
- ATP + Adenosine ⇌ ADP + AMP + H+ in the cytosol. ATP:adenosine 5'-phosphotransferase (EC 2.7.1.20, 2.7.1.74), encoded by 1606__SBML_DOT7SBML_DOT__peg_._876.
- GDP + trdrd → H2O + dGDP + trdox in the cytosol. 2'-Deoxyguanosine 5'-diphosphate:oxidized-thioredoxin 2'-oxidoreductase (EC 1.17.4.1), encoded by 1606__SBML_DOT7SBML_DOT__peg_._205 and 1606__SBML_DOT7SBML_DOT__peg_._206 and 1606__SBML_DOT7SBML_DOT__peg_._207.
- H2O + 5-Hydroxyisourate → H+ + 5-Hydroxy-2-oxo-4-ureido-2,5-dihydro-1H-imidazole-5-carboxylate in the cytosol. 5-Hydroxyisourate amidohydrolase (EC 3.5.2.17), encoded by 1606__SBML_DOT7SBML_DOT__peg_._260.
- 5-Hydroxy-2-oxo-4-ureido-2,5-dihydro-1H-imidazole-5-carboxylate → CO2 + (R)-Allantoin in the cytosol. rxn04457, no gene assigned.

Genes: 1606__SBML_DOT7SBML_DOT__peg_._1379, 1606__SBML_DOT7SBML_DOT__peg_._515, 1606__SBML_DOT7SBML_DOT__peg_._565, 1606__SBML_DOT7SBML_DOT__peg_._1350, 1606__SBML_DOT7SBML_DOT__peg_._1080, 1606__SBML_DOT7SBML_DOT__peg_._102, 1606__SBML_DOT7SBML_DOT__peg_._144, 1606__SBML_DOT7SBML_DOT__peg_._753, 1606__SBML_DOT7SBML_DOT__peg_._413, 1606__SBML_DOT7SBML_DOT__peg_._677, 1606__SBML_DOT7SBML_DOT__peg_._1154, 1606__SBML_DOT7SBML_DOT__peg_._1360, 1606__SBML_DOT7SBML_DOT__peg_._904, 1606__SBML_DOT7SBML_DOT__peg_._270, 1606__SBML_DOT7SBML_DOT__peg_._566, 1606__SBML_DOT7SBML_DOT__peg_._924, 1606__SBML_DOT7SBML_DOT__peg_._274, 1606__SBML_DOT7SBML_DOT__peg_._269, 1606__SBML_DOT7SBML_DOT__peg_._1082, 1606__SBML_DOT7SBML_DOT__peg_._267, 1606__SBML_DOT7SBML_DOT__peg_._370, 1606__SBML_DOT7SBML_DOT__peg_._266, 1606__SBML_DOT7SBML_DOT__peg_._205, 1606__SBML_DOT7SBML_DOT__peg_._206, 1606__SBML_DOT7SBML_DOT__peg_._207, 1606__SBML_DOT7SBML_DOT__peg_._186, 1606__SBML_DOT7SBML_DOT__peg_._125, 1606__SBML_DOT7SBML_DOT__peg_._1129, 1606__SBML_DOT7SBML_DOT__peg_._271, 1606__SBML_DOT7SBML_DOT__peg_._272, 1606__SBML_DOT7SBML_DOT__peg_._273, 1606__SBML_DOT7SBML_DOT__peg_._876, 1606__SBML_DOT7SBML_DOT__peg_._260, 1606__SBML_DOT7SBML_DOT__peg_._268